# Cardiolipin Biosynthesis CL(20:2(11Z,14Z)/20:2(11Z,14Z)/18:4(6Z,9Z,12Z,15Z)/18:0) (SMP0712854)

Organism: Rattus norvegicus
Category: Metabolite Pathway / Metabolic
Propagated by homology from SMP0246695

## Description
Cardiolipin (CL) is an important component of the inner mitochondrial membrane where it constitutes about 20% of the total lipid composition. It is essential for the optimal function of numerous enzymes that are involved in mitochondrial energy metabolism (Wikipedia). Cardiolipin biosynthesis occurs mainly in the mitochondria, but there also exists an alternative synthesis route for CDP-diacylglycerol that takes place in the endoplasmic reticulum. This second route may supplement this pathway. All membrane-localized enzymes are coloured dark green in the image. First, dihydroxyacetone phosphate (or glycerone phosphate) from glycolysis is used by the cytosolic enzyme glycerol-3-phosphate dehydrogenase [NAD(+)] to synthesize sn-glycerol 3-phosphate. Second, the mitochondrial outer membrane enzyme glycerol-3-phosphate acyltransferase esterifies an acyl-group to the sn-1 position of sn-glycerol 3-phosphate to form 1-acyl-sn-glycerol 3-phosphate (lysophosphatidic acid or LPA). Third, the enzyme 1-acyl-sn-glycerol-3-phosphate acyltransferase converts LPA into phosphatidic acid (PA or 1,2-diacyl-sn-glycerol 3-phosphate) by esterifying an acyl-group to the sn-2 position of the glycerol backbone. PA is then transferred to the inner mitochondrial membrane to continue cardiolipin synthesis. Fourth, magnesium-dependent phosphatidate cytidylyltransferase catalyzes the conversion of PA into CDP-diacylglycerol. Fifth, CDP-diacylglycerol--glycerol-3-phosphate 3-phosphatidyltransferase synthesizes phosphatidylglycerophosphate (PGP). Sixth, phosphatidylglycerophosphatase and protein-tyrosine phosphatase dephosphorylates PGP to form phosphatidylglycerol (PG). Last, cardiolipin synthase catalyzes the synthesis of cardiolipin by transferring a phosphatidyl group from a second CDP-diacylglycerol to PG. It requires a divalent metal cation cofactor.

## References
PMID 15057822, PMID 22673903, PMID 15489334, PMID 15632090